One subsystem of 1121115.15 (emmamglass/ProbioticsAndWomensHealth), a genome-scale metabolic model of Blautia wexlerae DSM 19850: 16 reactions and 40 genes.
The model file names no subsystems; reactions are grouped by the subsystem or pathway that their identifiers have in BiGG, VMH, KEGG or MetaCyc, so a group may be only a fragment of its pathway.
The model names genes by KEGG entries, such as aarg:Aargi30884_05980. These are probably homologs, not this organism's own genes.

1. beta-D-Glucose 1-phosphate 1,6-phosphomutase, EC 5.4.2.6
   beta-D-Glucose 1-phosphate ⇌ beta-D-Glucose 6-phosphate  (cytosol)
   Genes: aarg:Aargi30884_05980 or cbe:Cbei_1772

2. maltose glucohydrolase, EC 3.2.1.20
   Maltose + H2O ⇌ 2 ALPHA-D-GLUCOSE  (cytosol)
   Genes: gwc:GWCH70_0704 or blab:EYS05_16300 or rum:CK1_35610 or riv:Riv7116_2068

3. R06088, EC 3.2.1.20, 3.2.1.26, 3.2.1.48
   H2O + Sucrose ⇌ FRUCTOSE + ALPHA-D-GLUCOSE  (cytosol)
   Genes: gwc:GWCH70_0704 or blab:EYS05_16300 or blab:EYS05_06365 or rum:CK1_35610 or bpro:PMF13cell1_04826 or riv:Riv7116_2068 or rto:RTO_06850 or bcat:BBCT_1614

4. Isomaltose 6-alpha-D-glucanohydrolase, EC 3.2.1.10
   Brachiose + H2O ⇌ beta-D-Glucose + ALPHA-D-GLUCOSE  (cytosol)
   Genes: csh:Closa_0872 or saca:FFV09_19300 or bpro:PMF13cell1_05051

5. Cellobiose Glucohydrolase, EC 3.2.1.21
   CELB + H2O ⇌ 2 beta-D-Glucose  (cytosol)
   Genes: rob:CK5_19840 or tle:Tlet_1036 or bpro:PMF13cell1_00941 or ere:EUBREC_2820 or blab:EYS05_16920 or byl:A4V09_02100 or rum:CK1_23290 or blab:EYS05_08980

6. Cellobiose:Phosphate Alpha-D-Glucosyltransferase, EC 2.4.1.20
   Glucose-1-phosphate + beta-D-Glucose → beta-Cellobiose + Phosphate  (cytosol)
   Genes: rob:CK5_31770 or slu:KE3_1873

7. Maltose-6'-phosphate 6-phosphoglucohydrolase, EC 3.2.1.122
   maltose-6-phosphate + H2O ⇌ ALPHA-D-GLUCOSE + 6-O-phosphonato-alpha-D-glucopyranose  (cytosol)
   Genes: elp:P12B_c3817

8. Alpha,Alpha-Trehalose-6-Phosphate Phosphoglucohydrolase, EC 3.2.1.122
   Trehalose 6-phosphate + H2O ⇌ ALPHA-D-GLUCOSE + 6-O-phosphonato-alpha-D-glucopyranose  (cytosol)
   Genes: elp:P12B_c3817

9. Hexokinase, EC 2.7.1.1, 2.7.1.4
   ATP + FRUCTOSE ⇌ ADP + H+ + 6-O-phosphonato-beta-D-fructofuranose  (cytosol)
   Genes: rum:CK1_23460 or rto:RTO_06830 or rob:CK5_23610

10. D-Glucoside glucohydrolase, EC 3.2.1.21
   D-Glucoside + H2O ⇌ ROH + D-Glucose  (cytosol)
   Genes: rob:CK5_19840 or tle:Tlet_1036 or bpro:PMF13cell1_00941 or ere:EUBREC_2820 or blab:EYS05_16920 or byl:A4V09_02100 or rum:CK1_23290 or blab:EYS05_08980

11. Udp-Glucuronate Decarboxylase, EC 4.1.1.35
   H+ + UDPglucuronate → UDP-xylose + CO2  (cytosol)
   Genes: blau:DQQ01_13310 or vat:B7L28_03250 or css:Cst_c01560

12. R06212, EC 2.7.1.69
   Sucrose + Protein N-pros-phosphohistidine ⇌ 6-Phosphosucrose + Protein histidine  (cytosol)
   Genes: blab:EYS05_06370

13. Beta-Fructofuranosidase, EC 3.2.1.26
   6-Phosphosucrose + H2O ⇌ D-glucose-6-phosphate + D-Fructose  (cytosol)
   Genes: blab:EYS05_06365 or bpro:PMF13cell1_04826 or rto:RTO_06850 or bcat:BBCT_1614

14. Sucrose:Phosphate Alpha-D-Glucosyltransferase, EC 2.4.1.7
   Phosphate + Sucrose ⇌ D-Fructose + Glucose-1-phosphate  (cytosol)
   Genes: csh:Closa_0589

15. Adenosine Diphosphate Glucose Pyrophosphorylase, EC 2.7.7.27
   ATP + Glucose-1-phosphate → ADPglucose + PPi  (cytosol)
   Genes: rum:CK1_17780 or rob:CK5_00830 or rum:CK1_17010 or rum:CK1_17000

16. 1,4-alpha-D-Glucan:orthophosphate alpha-D-glucosyltransferase, EC 2.4.1.1
   Amylose + Glucose-1-phosphate ⇌ Starch + Phosphate  (cytosol)
   Genes: rum:CK1_29460 or rum:CK1_37530 or rum:CK1_26240 or rgn:RGna_08515

Genes: aarg:Aargi30884_05980, cbe:Cbei_1772, gwc:GWCH70_0704, blab:EYS05_16300, rum:CK1_35610, riv:Riv7116_2068, blab:EYS05_06365, bpro:PMF13cell1_04826, rto:RTO_06850, bcat:BBCT_1614, rob:CK5_19840, tle:Tlet_1036, bpro:PMF13cell1_00941, ere:EUBREC_2820, blab:EYS05_16920, byl:A4V09_02100, rum:CK1_23290, blab:EYS05_08980, rum:CK1_17780, rob:CK5_00830, rum:CK1_17010, rum:CK1_17000, blau:DQQ01_13310, vat:B7L28_03250, css:Cst_c01560, csh:Closa_0872, saca:FFV09_19300, bpro:PMF13cell1_05051, rum:CK1_29460, rum:CK1_37530, rum:CK1_26240, rgn:RGna_08515, rum:CK1_23460, rto:RTO_06830, rob:CK5_23610, blab:EYS05_06370, rob:CK5_31770, slu:KE3_1873, elp:P12B_c3817, csh:Closa_0589

Subsystem: Starch and sucrose metabolism